Thiamine metabolism in Thermococcus sp. CL1
Subsystem of Path2Models BMID000000142067, a genome-scale metabolic model of Thermococcus sp. CL1. It holds 7 reactions and 7 genes.
The model assigns no subsystems; reactions are grouped by the KEGG pathway of their KEGG reaction, so a group may be only a fragment of its pathway. Arrows are two-way because the pipeline did not curate directions.

- L-cysteine zwitterion + [Enzyme]-cysteine <=> L-alanine zwitterion + [Enzyme]-S-sulfanylcysteine in the intracellular. L-cysteine:[ThiI] sulfurtransferase (EC 2.8.1.7), encoded by CL1_RS02540.
- [Enzyme]-S-sulfanylcysteine + C15813 <=> C15814 in the intracellular. R07461, encoded by thiI or CL1_RS08600.
- 2-Methyl-4-amino-5-hydroxymethylpyrimidine diphosphate + ADP <=> ATP + 4-amino-2-methyl-5-phosphonatomethylpyrimidine(2-) in the intracellular. ATP:4-amino-2-methyl-5-phosphomethylpyrimidine phosphotransferase (EC 2.7.4.7), encoded by thiD.
- H(+) + ADP + 4-amino-2-methyl-5-phosphonatomethylpyrimidine(2-) <=> ATP + 4-amino-5-hydroxymethyl-2-methylpyrimidine in the intracellular. ATP:4-amino-5-hydroxymethyl-2-methylpyrimidine 5-phosphotransferase (EC 2.7.1.49), encoded by thiD.
- 4-amino-5-hydroxymethyl-2-methylpyrimidine <=> 5-amino-1-(5-phosphonato-D-ribosyl)imidazol-3-ium in the intracellular. R03472, encoded by thiC.
- H2O + Thiamine diphosphate <=> H(+) + thiamine(1+) monophosphate(2-) + phosphate in the intracellular. Thiamin diphosphate phosphohydrolase (EC 3.6.1.15), encoded by CL1_RS09170 or CL1_RS01360.
- ATP + thiamine(1+) monophosphate(2-) <=> ADP + Thiamine diphosphate in the intracellular. ATP:thiamin-phosphate phosphotransferase (EC 2.7.4.16), encoded by CL1_RS01360 or CL1_RS09170.

Genes: CL1_RS09170, CL1_RS01360, thiI, CL1_RS08600, CL1_RS02540, thiC, thiD